AGORA2 Escherichia coli p0305293 6: Glycolysis/gluconeogenesis
Organism: Escherichia coli p0305293 6
33 reactions and 41 genes.

1. 6-phospho-beta-glucosidase (6PHBG), EC 3.2.1.86
   H2O + Salicin 6-phosphate → 2-(Hydroxymethyl)phenol + D-Glucose 6-phosphate  (cytosol)
   Genes: ECP03052936_RS15620 or ECP03052936_RS05475 or ECP03052936_RS09455

2. alpha-D-Glucose 6-phosphate ketol-isomerase (G6PI), EC 5.3.1.9
   D-Glucose 6-phosphate ⇌ beta-D-glucose 6-phosphate  (cytosol)
   Genes: ECP03052936_RS03980

3. beta-D-Glucose 6-phosphate ketol-isomerase (G6PI3), EC 5.3.1.9
   beta-D-glucose 6-phosphate ⇌ D-Fructose 6-phosphate  (cytosol)
   Genes: ECP03052936_RS03980

4. Phosphofructokinase (PFK), EC 2.7.1.11
   ATP + D-Fructose 6-phosphate → ADP + D-Fructose 1,6-bisphosphate + H+  (cytosol)
   Genes: 1116094.3.1814_23.peg or 1116094.3.985_22.peg

5. Fructose-Bisphosphate Aldolase (FBA), EC 4.1.2.13
   D-Fructose 1,6-bisphosphate ⇌ Dihydroxyacetone phosphate + Glyceraldehyde 3-phosphate  (cytosol)
   Genes: 1116094.3.2172_4.peg or 1116094.3.2957_5.peg

6. Triose-Phosphate Isomerase (TPI), EC 5.3.1.1
   Dihydroxyacetone phosphate ⇌ Glyceraldehyde 3-phosphate  (cytosol)
   Genes: 1116094.3.4000_45.peg

7. Glyceraldehyde-3-Phosphate Dehydrogenase (GAPD), EC 1.2.1.12, 1.2.1.59
   Glyceraldehyde 3-phosphate + NAD+ + phosphate ⇌ 3-Phospho-D-glyceroyl phosphate + H+ + NADH  (cytosol)
   Genes: 1116094.3.1509_11.peg

8. Acylphosphatase (ACYP), EC 3.6.1.7
   3-Phospho-D-glyceroyl phosphate + H2O → 3-Phospho-D-glycerate + H+ + phosphate  (cytosol)
   Genes: ECP03052936_RS18425

9. Phosphoglycerate Kinase (PGK), EC 2.7.2.3
   3-Phospho-D-glycerate + ATP ⇌ 3-Phospho-D-glyceroyl phosphate + ADP  (cytosol)
   Genes: 1116094.3.2958_30.peg

10. Phosphoglycerate Mutase (PGM), EC 5.4.2.1, 5.4.2.11, 5.4.2.12
   D-Glycerate 2-phosphate ⇌ 3-Phospho-D-glycerate  (cytosol)
   Genes: 1116094.3.4507_33.peg or 1116094.3.689_33.peg

11. Fructose-Bisphosphatase (FBP), EC 3.1.3.11
   D-Fructose 1,6-bisphosphate + H2O → D-Fructose 6-phosphate + phosphate  (cytosol)
   Genes: 1116094.3.2967_10.peg or 1116094.3.4006_10.peg or 1116094.3.4317_8.peg

12. Glucose-6-Phosphate Isomerase (PGI), EC 5.3.1.9
   D-Glucose 6-phosphate ⇌ D-Fructose 6-phosphate  (cytosol)
   Genes: 1116094.3.4104_27.peg

13. phosphoglucomutase (PGMT2), EC 5.4.2.2
   beta D-Glucose 1-phosphate ⇌ beta-D-glucose 6-phosphate  (cytosol)
   Genes: ECP03052936_RS16525

14. Phosphoglucomutase (PGMT), EC 5.4.2.2, 5.4.2.5, 5.4.2.8
   D-Glucose 1-phosphate ⇌ D-Glucose 6-phosphate  (cytosol)
   Genes: ECP03052936_RS20135

15. Salicin 6 phosphate glucohydrolase (6PHBG2), EC 3.2.1.86
   H2O + Salicin 6-phosphate → 2-(Hydroxymethyl)phenol + beta-D-glucose 6-phosphate  (cytosol)
   Genes: ECP03052936_RS10425 or (ECP03052936_RS15620 or ECP03052936_RS09455 or ECP03052936_RS05475)

16. Arbutin 6-phosphate glucohydrolase (AB6PGH), EC 3.2.1.86
   Arbutin 6-phosphate + H2O → D-Glucose 6-phosphate + Hydroquinone  (cytosol)
   Genes: ECP03052936_RS15620 or ECP03052936_RS09455 or ECP03052936_RS05475

17. Arbutin 6-phosphate glucohydrolase (AB6PGH2), EC 3.2.1.86
   Arbutin 6-phosphate + H2O → beta-D-glucose 6-phosphate + Hydroquinone  (cytosol)
   Genes: ECP03052936_RS10425 or (ECP03052936_RS05475 or ECP03052936_RS09455 or ECP03052936_RS15620)

18. Acetyl Coenzyme A Synthetase (ACS), EC 6.2.1.1
   Acetate + ATP + CoA → Acetyl-CoA + AMP + Diphosphate  (cytosol)
   Genes: ECP03052936_RS03770

19. pyruvate dehydrogenase (dihydrolipoamide) reversible (PDHbr), EC 2.3.1.12
   S-Acetyldihydrolipoamide + CoA ⇌ Acetyl-CoA + dihydrolipoamide  (cytosol)
   Genes: ECP03052936_RS22655

20. pyruvate dehydrogenase (dihydrolipoamide dehydrogenase) (PDHc), EC 1.8.1.4
   dihydrolipoamide + NAD+ → H+ + lipoamide + NADH  (cytosol)
   Genes: ECP03052936_RS22650 or ECP03052936_RS22650 or ECP03052936_RS21855

21. alcohol dehydrogenase (ethanol) (ALCD2x), EC 1.1.1.1, 1.1.1.71
   Ethanol + NAD+ ⇌ Acetaldehyde + H+ + NADH  (cytosol)
   Genes: ECP03052936_RS15885 or ECP03052936_RS21725 or ECP03052936_RS17020 or ECP03052936_RS02805 or ECP03052936_RS06115

22. 6-phospho-beta-glucosidase (BGLA1), EC 3.2.1.86
   6-Phospho-beta-D-glucosyl-(1,4)-D-glucose + H2O → D-Glucose 6-phosphate + D-glucose  (cytosol)
   Genes: ECP03052936_RS05475 or ECP03052936_RS09455 or ECP03052936_RS15620

23. aldose 1-epimerase (glucose), reversible (GALM1r), EC 5.1.3.3
   beta D-glucose ⇌ D-glucose  (cytosol)
   Genes: ECP03052936_RS19830

24. Hexokinase (D-Glucose:ATP) (HEX1), EC 2.7.1.1, 2.7.1.2
   ATP + D-glucose → ADP + D-Glucose 6-phosphate + H+  (cytosol)
   Genes: ECP03052936_RS11835

25. Enolase (ENO), EC 4.2.1.11
   D-Glycerate 2-phosphate ⇌ H2O + Phosphoenolpyruvate  (cytosol)
   Genes: 1116094.3.2813_3.peg

26. Pyruvate Kinase (PYK), EC 2.7.1.40
   ADP + H+ + Phosphoenolpyruvate → ATP + Pyruvate  (cytosol)
   Genes: 1116094.3.1765_36.peg or 1116094.3.1943_36.peg

27. L-Lactate Dehydrogenase (LDH_L), EC 1.1.1.27
   L-lactate + NAD+ ⇌ H+ + NADH + Pyruvate  (cytosol)
   Genes: ECP03052936_RS06025

28. phosphoenolpyruvate synthase (PPS), EC 2.7.9.2
   ATP + H2O + Pyruvate → AMP + 2 H+ + Phosphoenolpyruvate + phosphate  (cytosol)
   Genes: ECP03052936_RS14920

29. fructose-1-phosphate kinase (FRUK), EC 2.7.1.56
   ATP + D-Fructose 1-phosphate → ADP + D-Fructose 1,6-bisphosphate + H+  (cytosol)
   Genes: unknown gene and ECP03052936_RS12785

30. Glucose-1-phosphatase, irreversible (G1PPi)
   D-Glucose 1-phosphate + H2O → D-glucose + phosphate  (cytosol)
   Genes: ECP03052936_RS18260

31. glucose-1-phosphate adenylyltransferase (GLGC), EC 2.7.7.27
   ATP + D-Glucose 1-phosphate + H+ → ADP alpha-D-glucoside(2-) + Diphosphate  (cytosol)
   Genes: ECP03052936_RS06895 and unknown gene

32. ATPD-glucose 6-phosphotransferase (HEXb), EC 2.7.1.1
   ATP + beta D-glucose → ADP + beta-D-glucose 6-phosphate + H+  (cytosol)
   Genes: ECP03052936_RS11835

33. Phosphofructokinase (PFK_2), EC 2.7.1.11
   ATP + D-Tagatose 6-phosphate → ADP + H+ + D-Tagatose 1,6-biphosphate  (cytosol)
   Genes: (ECP03052936_RS12785 and unknown gene) or ECP03052936_RS18615

Genes: ECP03052936_RS15620, ECP03052936_RS05475, ECP03052936_RS09455, ECP03052936_RS10425, ECP03052936_RS03770, ECP03052936_RS18425, ECP03052936_RS15885, ECP03052936_RS21725, ECP03052936_RS17020, ECP03052936_RS02805, ECP03052936_RS06115, 1116094.3.2813_3.peg, 1116094.3.2172_4.peg, 1116094.3.2957_5.peg, 1116094.3.2967_10.peg, 1116094.3.4006_10.peg, 1116094.3.4317_8.peg, ECP03052936_RS12785, ECP03052936_RS18260, ECP03052936_RS03980, ECP03052936_RS19830, 1116094.3.1509_11.peg, ECP03052936_RS06895, ECP03052936_RS11835, ECP03052936_RS06025, ECP03052936_RS22655, ECP03052936_RS22650, ECP03052936_RS21855, 1116094.3.1814_23.peg, 1116094.3.985_22.peg, ECP03052936_RS18615, 1116094.3.4104_27.peg, 1116094.3.2958_30.peg, 1116094.3.4507_33.peg, 1116094.3.689_33.peg, ECP03052936_RS20135, ECP03052936_RS16525, ECP03052936_RS14920, 1116094.3.1765_36.peg, 1116094.3.1943_36.peg, 1116094.3.4000_45.peg